1263761.3 (emmamglass/PATHGENN): Fructose and mannose metabolism
Organism: Mycoplasmoides pneumoniae 39443
7 reactions and 10 genes.
The model file names no subsystems; reactions are grouped by the subsystem or pathway that their identifiers have in BiGG, VMH, KEGG or MetaCyc, so a group may be only a fragment of its pathway.
Identifiers like mpm:MPNA0780 are KEGG genes, often of other species, which seem to stand in for this genome's matching genes.

reaction | equation | compartment | EC | gene rule | PMID
Protein-N(pai)-phosphohistidine:sugar N(pai)-phosphotransferase | D-Fructose + Protein N-pros-phosphohistidine <=> Protein histidine + D-fructose-1-phosphate | cytosol | 2.7.1.69 | mpm:MPNA0780 | -
D-Fructose 1-phosphate D-glyceraldehyde-3-phosphate-lyase | D-fructose-1-phosphate <=> D-Glyceraldehyde + Glycerone-phosphate | cytosol | 4.1.2.13 | mpm:MPNA0250 | -
Fructose-1-Phosphate Kinase | ATP + D-fructose-1-phosphate <=> ADP + H+ + D-fructose-1,6-bisphosphate | cytosol | 2.7.1.56 | mpm:MPNA0790 | -
Protein-N(pai)-phosphohistidine:sugar N(pai)-phosphotransferase | D-Mannitol + Protein N-pros-phosphohistidine <=> 1-O-phosphonato-D-mannitol + Protein histidine | cytosol | 2.7.1.69 | dat:HRM2_08670 or mpn:MPN653 or mpm:MPNA6510 or mhs:MOS_199 | -
D-Allose-6-Phosphate Aldose-Ketose-Isomerase | D-Allose 6-phosphate <=> Allulose 6-phosphate | cytosol | 5.3.1.- | mpn:MPN595 | -
D-Mannitol-1-Phosphate:Nad+ 5-Oxidoreductase | D-mannitol-1-phosphate + NAD <=> NADH + H+ + 6-O-phosphonato-beta-D-fructofuranose | cytosol | 1.1.1.140 | mpj:MPNE_0760 | -
D-Mannose 6-phosphate 1,6-phosphomutase | D-Mannose1-phosphate <=> D-mannose-6-phosphate | cytosol | 5.4.2.8 | mpm:MPNA0660 | -

Genes: mpm:MPNA0250, mpm:MPNA0780, dat:HRM2_08670, mpn:MPN653, mpm:MPNA6510, mhs:MOS_199, mpn:MPN595, mpm:MPNA0790, mpj:MPNE_0760, mpm:MPNA0660